Naphthalene degradation in an organism or community that the file does not name
Subsystem of Cyanothece_SEED_model (vivarium-collective/cdFBA), a genome-scale metabolic model of an organism or community that the file does not name. It holds 3 reactions and 2 genes.
The model file names no subsystems; reactions are grouped by the subsystem or pathway that their identifiers have in BiGG, VMH, KEGG or MetaCyc, so a group may be only a fragment of its pathway.

1. 2 naphthylmethanol NAD plus oxidoreductase (rxn04736_c0), EC 1.1.1.1
   NAD + (2-Naphthyl)methanol <=> NADH + H+ + 2-Naphthaldehyde  (cytosol_0)
   Genes: fig_FEK30_RS01650

2. rxn04737 (rxn04737_c0), EC 1.2.1.-
   H2O + NAD + 2-Naphthaldehyde <=> NADH + 2 H+ + 2-Naphthoic acid  (cytosol_0)
   Genes: fig_slr0091_unknown

3. 1 hydroxymethylnaphthalene NAD plus oxidoreductase (rxn04726_c0), EC 1.1.1.1
   NAD + 1-Naphthalenemethanol <=> NADH + H+ + 1-Naphthaldehyde  (cytosol_0)
   Genes: fig_FEK30_RS01650